Pathway: Ascorbate and aldarate metabolism - Dickeya fangzhongdai ND14b
KEGG pathway ced00053
Organism: Dickeya fangzhongdai ND14b (Prokaryotes > Bacteria > Enterobacteria > Dickeya)
The steps and any description are KEGG's general ones. This genome's genes are matched to them by orthology.
Class: Metabolism > Carbohydrate metabolism

UDP-GlcA/GalA biosynthesis, UDP-Glc => UDP-GlcA => UDP-GalA (module M00999, complete in this genome):
Step 1: UDP-glucose => UDP-glucuronate. UDP-glucose + H2O + 2 NAD+ <=> UDP-glucuronate + 2 NADH + 2 H+ (R00286, EC 1.1.1.22). Catalysed by UDPglucose 6-dehydrogenase: LH89_05510.
Step 2: UDP-glucuronate <=> UDP-D-galacturonate (R01385, EC 5.1.3.6). Catalysed by UDP-glucuronate 4-epimerase: LH89_05515.

Further reactions:
  Ascorbate => L-Ascorbate 6-phosphate. Protein N(pi)-phospho-L-histidine + Ascorbate <=> Protein histidine + L-Ascorbate 6-phosphate (R07671, EC 2.7.1.194). Catalysed by ascorbate PTS system EIIC component: LH89_01255, LH89_19105.
  L-Ribulose 5-phosphate <=> D-Xylulose 5-phosphate (R05850, EC 5.1.3.4). Catalysed by L-ribulose-5-phosphate 4-epimerase: araD (LH89_21850).
  L-Galactose => L-Galactono-1,4-lactone. L-Galactose + NAD+ <=> L-Galactono-1,4-lactone + NADH + H+ (R07675, EC 1.1.1.122). Catalysed by D-threo-aldose 1-dehydrogenase: LH89_06750.
  D-Glucarate <=> 5-Dehydro-4-deoxy-D-glucarate. D-Glucarate <=> 5-Dehydro-4-deoxy-D-glucarate + H2O (R02752, EC 4.2.1.40). Catalysed by glucarate dehydratase: gudD (LH89_17040).
  5-Dehydro-4-deoxy-D-glucarate <=> 2-Hydroxy-3-oxopropanoate + Pyruvate. 5-Dehydro-4-deoxy-D-glucarate <=> Pyruvate + 2-Hydroxy-3-oxopropanoate (R02754, EC 4.1.2.20). Catalysed by 2-dehydro-3-deoxyglucarate aldolase: LH89_17045.
  2-Hydroxy-3-oxopropanoate + Pyruvate <=> 2-Dehydro-3-deoxy-D-glucarate (R03277, EC 4.1.2.20). Catalysed by 2-dehydro-3-deoxyglucarate aldolase: LH89_17045.
  D-Glucarate <=> 2-Dehydro-3-deoxy-D-glucarate. D-Glucarate <=> 2-Dehydro-3-deoxy-D-glucarate + H2O (R08056, EC 4.2.1.40). Catalysed by glucarate dehydratase: gudD.
  D-Galactarate <=> 5-Dehydro-4-deoxy-D-glucarate. D-Galactarate <=> 5-Dehydro-4-deoxy-D-glucarate + H2O (R05608, EC 4.2.1.42). Catalysed by galactarate dehydratase: garD (LH89_17020); L-talarate/galactarate dehydratase: LH89_09595.

Modules complete in this genome:
  UDP-GlcA/GalA biosynthesis, UDP-Glc => UDP-GlcA => UDP-GalA (M00999)
